A KEGG organism pathway
Organism: Pseudomonas putida F1 (Prokaryotes > Bacteria > other Gammaproteobacteria > Pseudomonas)
Projected from a reference pathway through KEGG orthologs, so not all of it need apply to this organism.

Reaction sequence 1
(1) Sulfate => Adenylyl sulfate. ATP + Sulfate <=> Diphosphate + Adenylyl sulfate (R00529, EC 2.7.7.4). Catalysed by bifunctional enzyme CysN/CysC: Pput_4421; sulfate adenylyltransferase subunit 2: Pput_4422.
(2) Adenylyl sulfate => 3'-Phosphoadenylyl sulfate. ATP + Adenylyl sulfate <=> ADP + 3'-Phosphoadenylyl sulfate (R00509, EC 2.7.1.25). Catalysed by bifunctional enzyme CysN/CysC: Pput_4421.
(3) 3'-Phosphoadenylyl sulfate => Sulfite. Thioredoxin + 3'-Phosphoadenylyl sulfate <=> Thioredoxin disulfide + Sulfite + Adenosine 3',5'-bisphosphate (R02021, EC 1.8.4.8). Catalysed by phosphoadenosine phosphosulfate reductase: Pput_3442.
(4) Sulfite => Hydrogen sulfide. Hydrogen sulfide + 3 NADP+ + 3 H2O <=> Sulfite + 3 NADPH + 3 H+ (R00858, EC 1.8.1.2). Catalysed by sulfite reductase (NADPH) flavoprotein alpha-component: Pput_0890, Pput_2738, Pput_4016; sulfite reductase (NADPH) hemoprotein beta-component: Pput_3324.

Further reactions
Thiosulfate => Tetrathionate. 2 Thiosulfate + 2 Ferricytochrome c <=> Tetrathionate + 2 Ferrocytochrome c (R00029, EC 1.8.2.2). Catalysed by thiosulfate dehydrogenase: Pput_1948.
Thiosulfate => Sulfate. Thiosulfate + 5 H2O + 8 Ferricytochrome c <=> 2 Sulfate + 8 Ferrocytochrome c + 10 H+ (R10151). Catalysed by sulfur-oxidizing protein SoxY: Pput_3086.
Hydrogen sulfide => L-Cysteine. O-Acetyl-L-serine + Hydrogen sulfide <=> L-Cysteine + Acetate (R00897, EC 2.5.1.47). Catalysed by cysteine synthase: Pput_1318.

The pathway described above: Sulfur cycle - Pseudomonas putida F1
KEGG pathway ppf01320
Class: Pathway map

Modules complete in this genome
Cysteine biosynthesis, serine => cysteine (M00021)
Assimilatory sulfate reduction, sulfate => H2S (M00176)
